Pathway: Metabolic pathways - Micromonospora sagamiensis (part 5 of 8)
KEGG pathway msag01100
Organism: Micromonospora sagamiensis (Prokaryotes > Bacteria > Actinomycetota > Micromonospora)
The steps and any description are KEGG's general ones. This genome's genes are matched to them by orthology.

Further reactions:
  Octanoyl-[acp] + Malonyl-[acyl-carrier protein] <=> 3-Oxodecanoyl-[acp]. Octanoyl-[acp] + Malonyl-[acyl-carrier protein] <=> 3-Oxodecanoyl-[acp] + CO2 + Acyl-carrier protein (R04960, EC 2.3.1.179). Catalysed by 3-oxoacyl-[acyl-carrier-protein] synthase II: GCM10017556_00040, fabF, GCM10017556_53740, GCM10017556_53770.
  3-Oxodecanoyl-[acp] <=> (3R)-3-Hydroxydecanoyl-[acyl-carrier protein]. (3R)-3-Hydroxydecanoyl-[acyl-carrier protein] + NADP+ <=> 3-Oxodecanoyl-[acp] + NADPH (R04534, EC 1.1.1.100). Catalysed by 3-oxoacyl-[acyl-carrier protein] reductase: GCM10017556_05150, fabG, phbB, GCM10017556_14410, GCM10017556_16180, GCM10017556_32290, GCM10017556_44950, GCM10017556_45030, GCM10017556_51380.
  Decanoyl-[acp] + Malonyl-[acyl-carrier protein] <=> 3-Oxododecanoyl-[acp]. Decanoyl-[acp] + Malonyl-[acyl-carrier protein] <=> 3-Oxododecanoyl-[acp] + CO2 + Acyl-carrier protein (R04963, EC 2.3.1.179). Catalysed by 3-oxoacyl-[acyl-carrier-protein] synthase II: GCM10017556_00040, fabF, GCM10017556_53740, GCM10017556_53770.
  3-Oxododecanoyl-[acp] <=> (3R)-3-Hydroxydodecanoyl-[acyl-carrier protein]. (3R)-3-Hydroxydodecanoyl-[acyl-carrier protein] + NADP+ <=> 3-Oxododecanoyl-[acp] + NADPH + H+ (R04964, EC 1.1.1.100). Catalysed by 3-oxoacyl-[acyl-carrier protein] reductase: GCM10017556_05150, fabG, phbB, GCM10017556_14410, GCM10017556_16180, GCM10017556_32290, GCM10017556_44950, GCM10017556_45030, GCM10017556_51380.
  Dodecanoyl-[acyl-carrier protein] + Malonyl-[acyl-carrier protein] <=> 3-Oxotetradecanoyl-[acp]. Dodecanoyl-[acyl-carrier protein] + Malonyl-[acyl-carrier protein] <=> 3-Oxotetradecanoyl-[acp] + CO2 + Acyl-carrier protein (R04726, EC 2.3.1.179). Catalysed by 3-oxoacyl-[acyl-carrier-protein] synthase II: GCM10017556_00040, fabF, GCM10017556_53740, GCM10017556_53770.
  3-Oxotetradecanoyl-[acp] <=> (3R)-3-Hydroxytetradecanoyl-[acyl-carrier protein]. (3R)-3-Hydroxytetradecanoyl-[acyl-carrier protein] + NADP+ <=> 3-Oxotetradecanoyl-[acp] + NADPH + H+ (R04566, EC 1.1.1.100). Catalysed by 3-oxoacyl-[acyl-carrier protein] reductase: GCM10017556_05150, fabG, phbB, GCM10017556_14410, GCM10017556_16180, GCM10017556_32290, GCM10017556_44950, GCM10017556_45030, GCM10017556_51380.
  Tetradecanoyl-[acp] + Malonyl-[acyl-carrier protein] <=> 3-Oxohexadecanoyl-[acp]. Tetradecanoyl-[acp] + Malonyl-[acyl-carrier protein] <=> 3-Oxohexadecanoyl-[acp] + CO2 + Acyl-carrier protein (R04968, EC 2.3.1.179). Catalysed by 3-oxoacyl-[acyl-carrier-protein] synthase II: GCM10017556_00040, fabF, GCM10017556_53740, GCM10017556_53770.
  3-Oxohexadecanoyl-[acp] <=> (3R)-3-Hydroxypalmitoyl-[acyl-carrier protein]. (3R)-3-Hydroxypalmitoyl-[acyl-carrier protein] + NADP+ <=> 3-Oxohexadecanoyl-[acp] + NADPH + H+ (R04543, EC 1.1.1.100). Catalysed by 3-oxoacyl-[acyl-carrier protein] reductase: GCM10017556_05150, fabG, phbB, GCM10017556_14410, GCM10017556_16180, GCM10017556_32290, GCM10017556_44950, GCM10017556_45030, GCM10017556_51380.
  (25R)-3alpha,7alpha,12alpha-Trihydroxy-5beta-cholestan-26-oyl-CoA <=> (25S)-3alpha,7alpha,12alpha-Trihydroxy-5beta-cholestan-26-oyl-CoA (R08734, EC 5.1.99.4). Catalysed by alpha-methylacyl-CoA racemase: GCM10017556_48130.
  (25R)-3alpha,7alpha-Dihydroxy-5beta-cholestanoyl-CoA <=> (25S)-3alpha,7alpha-Dihydroxy-5beta-cholestanoyl-CoA (R08739, EC 5.1.99.4). Catalysed by alpha-methylacyl-CoA racemase: GCM10017556_48130.
  3-Hydroxypropionyl-CoA <=> Propenoyl-CoA. 3-Hydroxypropionyl-CoA <=> Propenoyl-CoA + H2O (R03045, EC 4.2.1.17). Catalysed by enoyl-CoA hydratase: paaG.
  Propanoyl-CoA <=> (S)-Methylmalonyl-CoA. ATP + Propanoyl-CoA + HCO3- <=> ADP + Orthophosphate + (S)-Methylmalonyl-CoA (R01859, EC 6.4.1.3). Catalysed by acetyl-CoA/propionyl-CoA/long-chain acyl-CoA carboxylase, biotin carboxylase, biotin carboxyl carrier protein: GCM10017556_33730; propionyl-CoA/long-chain acyl-CoA carboxylase carboxyl transferase subunit: GCM10017556_33890.
  (S)-Methylmalonyl-CoA <=> (R)-Methylmalonyl-CoA. (R)-Methylmalonyl-CoA <=> (S)-Methylmalonyl-CoA (R02765, EC 5.1.99.1). Catalysed by methylmalonyl-CoA/ethylmalonyl-CoA epimerase: mce (GCM10017556_13540).
  (R)-Methylmalonyl-CoA <=> Succinyl-CoA (R00833, EC 5.4.99.2). Catalysed by methylmalonyl-CoA mutase, N-terminal domain: GCM10017556_33560.
  Malonyl-CoA <=> 3,5,7,9,11,13,15-Heptaoxo-hexadecanoyl-[acp]. 8 Malonyl-CoA + Acyl-carrier protein <=> 3,5,7,9,11,13,15-Heptaoxo-hexadecanoyl-[acp] + 8 CO2 + 8 CoA (R09258, EC 2.3.1.-). Catalysed by minimal PKS ketosynthase (KS/KS alpha): fabF (GCM10017556_44990); minimal PKS chain-length factor (CLF/KS beta): GCM10017556_44980; minimal PKS acyl carrier protein: GCM10017556_44970.
  3,5,7,9,11,13,15-Heptaoxo-hexadecanoyl-[acp] <=> 7,9,12-Octaketide intermediate 1 (R09259). Catalysed by minimal PKS ketosynthase (KS/KS alpha): fabF; minimal PKS chain-length factor (CLF/KS beta): GCM10017556_44980; minimal PKS acyl carrier protein: GCM10017556_44970.
  Malonamoyl-[acyl-carrier protein] + Malonyl-CoA <=> 18-Carbamoyl-3,5,7,9,11,13,15,17-octaoxooctadecanoyl-[acp]. Malonamoyl-[acyl-carrier protein] + 8 Malonyl-CoA <=> 18-Carbamoyl-3,5,7,9,11,13,15,17-octaoxooctadecanoyl-[acp] + 8 CO2 + 8 CoA (R11516, EC 2.3.1.260). Catalysed by minimal PKS ketosynthase (KS/KS alpha): fabF; minimal PKS chain-length factor (CLF/KS beta): GCM10017556_44980; minimal PKS acyl carrier protein: GCM10017556_44970.
  Malonyl-CoA <=> 3,5,7,9,11,13,15,17,19-Nonaoxo-eicosanoyl-[acp]. 10 Malonyl-CoA + Acyl-carrier protein <=> 3,5,7,9,11,13,15,17,19-Nonaoxo-eicosanoyl-[acp] + 10 CO2 + 10 CoA (R06643, EC 2.3.1.235, 2.3.1.-). Catalysed by minimal PKS ketosynthase (KS/KS alpha): fabF; minimal PKS chain-length factor (CLF/KS beta): GCM10017556_44980; minimal PKS acyl carrier protein: GCM10017556_44970.
  Long-chain trans-2-enoyl-[acyl-carrier protein] => Long-chain acyl-[acyl-carrier protein]. Long-chain acyl-[acyl-carrier protein] + NAD+ <=> Long-chain trans-2-enoyl-[acyl-carrier protein] + NADH + H+ (R13261, EC 1.3.1.118). Catalysed by meromycolic acid enoyl-[acyl-carrier protein] reductase: GCM10017556_04650.
  Very-long-chain trans-2-enoyl-[acyl-carrier protein] => Very-long-chain acyl-[acyl-carrier protein]. Very-long-chain acyl-[acyl-carrier protein] + NAD+ <=> Very-long-chain trans-2-enoyl-[acyl-carrier protein] + NADH + H+ (R13265, EC 1.3.1.118). Catalysed by meromycolic acid enoyl-[acyl-carrier protein] reductase: GCM10017556_04650.
  Ultra-long-chain mono-unsaturated trans-2-enoyl-[acyl-carrier protein] <=> Ultra-long-chain mono-unsaturated acyl-[acyl-carrier protein]. Ultra-long-chain mono-unsaturated acyl-[acyl-carrier protein] + NAD+ <=> Ultra-long-chain mono-unsaturated trans-2-enoyl-[acyl-carrier protein] + NADH + H+ (R13269, EC 1.3.1.118). Catalysed by meromycolic acid enoyl-[acyl-carrier protein] reductase: GCM10017556_04650.
  Ultra-long-chain di-unsaturated trans-2-enoyl-[acyl-carrier protein] <=> Ultra-long-chain di-unsaturated acyl-[acyl-carrier protein]. Ultra-long-chain di-unsaturated acyl-[acyl-carrier protein] + NAD+ <=> Ultra-long-chain di-unsaturated trans-2-enoyl-[acyl-carrier protein] + NADH + H+ (R13273, EC 1.3.1.118). Catalysed by meromycolic acid enoyl-[acyl-carrier protein] reductase: GCM10017556_04650.
  2-Hydroxymuconate semialdehyde <=> 2-Hydroxymuconate. 2-Hydroxymuconate semialdehyde + NAD+ + H2O <=> 2-Hydroxymuconate + NADH + H+ (R02762, EC 1.2.1.85). Catalysed by aminomuconate-semialdehyde/2-hydroxymuconate-6-semialdehyde dehydrogenase: GCM10017556_52240.
  2-Hydroxymuconate <=> gamma-Oxalocrotonate (R03966, EC 5.3.2.6). Catalysed by 4-oxalocrotonate tautomerase: GCM10017556_10330, GCM10017556_52260.
  4-Hydroxy-2-oxopentanoate <=> Pyruvate + Acetaldehyde. Acetaldehyde + Pyruvate <=> 4-Hydroxy-2-oxopentanoate (R00750, EC 4.1.3.39). Catalysed by 4-hydroxy 2-oxovalerate aldolase: GCM10017556_52660.
  2-Hydroxy-5-methyl-cis,cis-muconic semialdehyde <=> 2-Hydroxy-5-methyl-cis,cis-muconate. 2-Hydroxy-5-methyl-cis,cis-muconic semialdehyde + NAD+ + H2O <=> 2-Hydroxy-5-methyl-cis,cis-muconate + NADH + H+ (R05353, EC 1.2.1.85). Catalysed by aminomuconate-semialdehyde/2-hydroxymuconate-6-semialdehyde dehydrogenase: GCM10017556_52240.
  2-Hydroxy-5-methyl-cis,cis-muconate <=> 2-Oxo-5-methyl-cis-muconate (R05389, EC 5.3.2.6). Catalysed by 4-oxalocrotonate tautomerase: GCM10017556_10330, GCM10017556_52260.
  3-Oxo-OPC8-CoA <=> OPC6-CoA. OPC6-CoA + Acetyl-CoA <=> CoA + 3-Oxo-OPC8-CoA (R07891, EC 2.3.1.16). Catalysed by acetyl-CoA acyltransferase: fadA.
  3-Oxo-OPC6-CoA <=> OPC4-CoA. OPC4-CoA + Acetyl-CoA <=> CoA + 3-Oxo-OPC6-CoA (R07895, EC 2.3.1.16). Catalysed by acetyl-CoA acyltransferase: fadA.
  3-Oxo-OPC4-CoA <=> (+)-7-Isojasmonic acid CoA. (+)-7-Isojasmonic acid CoA + Acetyl-CoA <=> CoA + 3-Oxo-OPC4-CoA (R07899, EC 2.3.1.16). Catalysed by acetyl-CoA acyltransferase: fadA.
  (2S)-Ethylmalonyl-CoA <=> (2R)-Ethylmalonyl-CoA (R09979, EC 5.1.99.1). Catalysed by methylmalonyl-CoA/ethylmalonyl-CoA epimerase: mce.
  (2R)-Ethylmalonyl-CoA <=> (2S)-Methylsuccinyl-CoA (R09292, EC 5.4.99.63). Catalysed by ethylmalonyl-CoA mutase: GCM10017556_13680.
  2-Oxoglutarate <=> L-Glutamate. L-Glutamate + NADP+ + H2O <=> 2-Oxoglutarate + Ammonia + NADPH + H+ (R00248, EC 1.4.1.13, 1.4.1.4). Catalysed by glutamate dehydrogenase (NADP+): GCM10017556_07220; glutamate synthase (NADPH) large chain: GCM10017556_06430; glutamate synthase (NADPH) small chain: GCM10017556_06420.
  D-Erythrose 4-phosphate + Glycerone phosphate <=> Sedoheptulose 1,7-bisphosphate. Sedoheptulose 1,7-bisphosphate <=> Glycerone phosphate + D-Erythrose 4-phosphate (R01829, EC 4.1.2.13). Catalysed by fructose-bisphosphate aldolase, class II: fbaA, fba.
  S-Adenosylmethioninamine <=> 5'-Methylthioadenosine. S-Adenosylmethioninamine + Putrescine <=> 5'-Methylthioadenosine + Spermidine (R01920, EC 2.5.1.16). Catalysed by spermidine synthase: speE1 (GCM10017556_27450).
  5'-Methylthioadenosine <=> S-Methyl-5-thio-D-ribose 1-phosphate. 5'-Methylthioadenosine + Orthophosphate <=> Adenine + S-Methyl-5-thio-D-ribose 1-phosphate (R01402, EC 2.4.2.28). Catalysed by 5'-methylthioadenosine phosphorylase: GCM10017556_35750.
  S-Methyl-5-thio-D-ribose 1-phosphate <=> S-Methyl-5-thio-D-ribulose 1-phosphate (R04420, EC 5.3.1.23). Catalysed by methylthioribose-1-phosphate isomerase: mtnA (GCM10017556_48180).
  Cobalt-sirohydrochlorin <=> Cobalt-factor III. Cobalt-sirohydrochlorin + S-Adenosyl-L-methionine <=> Cobalt-factor III + S-Adenosyl-L-homocysteine (R05808, EC 2.1.1.151). Catalysed by precorrin-2 C20-methyltransferase / precorrin-3B C17-methyltransferase: cobI.
  Cobalt-precorrin 4 <=> Cobalt-precorrin 5A. Cobalt-precorrin 4 + S-Adenosyl-L-methionine <=> Cobalt-precorrin 5A + S-Adenosyl-L-homocysteine (R05810, EC 2.1.1.271). Catalysed by precorrin-4/cobalt-precorrin-4 C11-methyltransferase: cobM.
  Cobalt-precorrin 6 <=> Cobalt-dihydro-precorrin 6. Cobalt-precorrin 6 + NADH + H+ <=> Cobalt-dihydro-precorrin 6 + NAD+ (R05812, EC 1.3.1.106). Catalysed by precorrin-6A/cobalt-precorrin-6A reductase: GCM10017556_52000.
  Cobalt-dihydro-precorrin 6 <=> Cobalt-precorrin 7. Cobalt-dihydro-precorrin 6 + S-Adenosyl-L-methionine <=> Cobalt-precorrin 7 + S-Adenosyl-L-homocysteine + CO2 (R07774, EC 2.1.1.196). Catalysed by precorrin-6B C5,15-methyltransferase / cobalt-precorrin-6B C5,C15-methyltransferase: cobL.
  Cobalt-precorrin 7 <=> Cobalt-precorrin 8. Cobalt-precorrin 7 + S-Adenosyl-L-methionine <=> Cobalt-precorrin 8 + S-Adenosyl-L-homocysteine (R07775, EC 2.1.1.289). Catalysed by precorrin-6B C5,15-methyltransferase / cobalt-precorrin-6B C5,C15-methyltransferase: cobL.
  Cobalt-precorrin 8 <=> Cobyrinate (R05814, EC 5.4.99.60). Catalysed by precorrin-8X/cobalt-precorrin-8 methylmutase: cobH.
  Cobyrinate <=> Cob(II)yrinate a,c diamide. Cobyrinate + 2 L-Glutamine + 2 ATP + 2 H2O <=> Cob(II)yrinate a,c diamide + 2 L-Glutamate + 2 ADP + 2 Orthophosphate (R05815, EC 6.3.5.11). Catalysed by cobyrinic acid a,c-diamide synthase: cobB, GCM10017556_51720.
  gamma-Tocopherol <=> alpha-Tocopherol. S-Adenosyl-L-methionine + gamma-Tocopherol <=> S-Adenosyl-L-homocysteine + alpha-Tocopherol (R07236, EC 2.1.1.95). Catalysed by tocopherol O-methyltransferase: GCM10017556_09930.
  delta-Tocopherol <=> beta-Tocopherol. delta-Tocopherol + S-Adenosyl-L-methionine <=> beta-Tocopherol + S-Adenosyl-L-homocysteine (R07504, EC 2.1.1.95). Catalysed by tocopherol O-methyltransferase: GCM10017556_09930.
  gamma-Tocotrienol <=> alpha-Tocotrienol. S-Adenosyl-L-methionine + gamma-Tocotrienol <=> S-Adenosyl-L-homocysteine + alpha-Tocotrienol (R10491, EC 2.1.1.95). Catalysed by tocopherol O-methyltransferase: GCM10017556_09930.
  delta-Tocotrienol <=> beta-Tocotrienol. S-Adenosyl-L-methionine + delta-Tocotrienol <=> S-Adenosyl-L-homocysteine + beta-Tocotrienol (R10492, EC 2.1.1.95). Catalysed by tocopherol O-methyltransferase: GCM10017556_09930.
  trans-Anhydromevalonate 5-phosphate <=> Isopentenyl phosphate. trans-Anhydromevalonate 5-phosphate <=> Isopentenyl phosphate + CO2 (R12895, EC 4.1.1.126). Catalysed by flavin prenyltransferase: ubiX.
  Chorismate <=> 2-Amino-2-deoxyisochorismate. 2-Amino-2-deoxyisochorismate + L-Glutamate <=> Chorismate + L-Glutamine (R08956, EC 2.6.1.86). Catalysed by 2-amino-4-deoxychorismate synthase: phzE1 (GCM10017556_03700), phzE1 (GCM10017556_11920).
  2-Amino-2-deoxyisochorismate <=> (5S,6S)-6-Amino-5-hydroxycyclohexa-1,3-diene-1-carboxylate. 2-Amino-2-deoxyisochorismate + H2O <=> (5S,6S)-6-Amino-5-hydroxycyclohexa-1,3-diene-1-carboxylate + Pyruvate (R11463, EC 3.3.2.15). Catalysed by trans-2,3-dihydro-3-hydroxyanthranilic acid synthase: GCM10017556_11840.
  (5S,6S)-6-Amino-5-hydroxycyclohexa-1,3-diene-1-carboxylate <=> (1R,6S)-6-Amino-5-oxocyclohex-2-ene-1-carboxylate (R09707, EC 5.3.3.17). Catalysed by trans-2,3-dihydro-3-hydroxyanthranilate isomerase: GCM10017556_32100.
  Dolichyl phosphate D-mannose + [Protein]-L-serine <=> (Man)1 (Ser/Thr)1. Dolichyl phosphate D-mannose + [Protein]-L-serine <=> Dolichyl phosphate + G13027 (R07620, EC 2.4.1.109). Catalysed by dolichyl-phosphate-mannose-protein mannosyltransferase: GCM10017556_32860.
  CTP + D-Ribitol 5-phosphate <=> CDP-ribitol. CTP + D-Ribitol 5-phosphate <=> Diphosphate + CDP-ribitol (R02921, EC 2.7.7.40). Catalysed by ribitol-5-phosphate 2-dehydrogenase (NADP+) / D-ribitol-5-phosphate cytidylyltransferase: GCM10017556_43470.
  5-Oxopentanoate <=> Glutarate. 5-Oxopentanoate + NAD+ + H2O <=> Glutarate + NADH + H+ (R02401, EC 1.2.1.20). Catalysed by succinate-semialdehyde dehydrogenase / glutarate-semialdehyde dehydrogenase: gabD3 (GCM10017556_01610), GCM10017556_01700, GCM10017556_13620, GCM10017556_44680.
  Glutaryl-CoA <=> Crotonoyl-CoA. Glutaryl-CoA + Electron-transferring flavoprotein <=> Crotonoyl-CoA + Reduced electron-transferring flavoprotein + CO2 (R02488, EC 1.3.8.6). Catalysed by glutaryl-CoA dehydrogenase: GCM10017556_10230, GCM10017556_30910.
  (1R,6R)-6-Hydroxy-2-succinylcyclohexa-2,4-diene-1-carboxylate <=> 2-Succinylbenzoate. 2-Succinylbenzoate + H2O <=> (1R,6R)-6-Hydroxy-2-succinylcyclohexa-2,4-diene-1-carboxylate (R04031, EC 4.2.1.113). Catalysed by o-succinylbenzoate synthase: menC (GCM10017556_00230), menC (GCM10017556_52700).
  1,4-Dihydroxy-2-naphthoyl-CoA <=> 1,4-Dihydroxy-2-naphthoate. 1,4-Dihydroxy-2-naphthoyl-CoA + H2O <=> 1,4-Dihydroxy-2-naphthoate + CoA (R07262, EC 3.1.2.28). Catalysed by 1,4-dihydroxy-2-naphthoyl-CoA hydrolase: GCM10017556_47450.
  L-2-Aminoadipate <=> 2-Oxoadipate. L-2-Aminoadipate + 2-Oxoglutarate <=> 2-Oxoadipate + L-Glutamate (R01939, EC 2.6.1.39). Catalysed by 2-aminoadipate transaminase: GCM10017556_24900, avtA (GCM10017556_26030).
  D-Glycerate <=> 2-Phospho-D-glycerate. D-Glycerate + ATP <=> 2-Phospho-D-glycerate + ADP (R08572, EC 2.7.1.165). Catalysed by glycerate 2-kinase: glxK (GCM10017556_08030).
  2-Phosphoglycolate <=> Glycolate. 2-Phosphoglycolate + H2O <=> Glycolate + Orthophosphate (R01334, EC 3.1.3.18). Catalysed by phosphoglycolate phosphatase: GCM10017556_30700.
  Glycolate + Oxygen <=> Glyoxylate + Hydrogen peroxide (R00475, EC 1.1.3.15). Catalysed by glycolate dehydrogenase FAD-linked subunit: GCM10017556_19970; glycolate dehydrogenase FAD-binding subunit: GCM10017556_28970.
  Glyoxylate + L-Glutamate <=> 2-Oxoglutarate + Glycine. Glycine + 2-Oxoglutarate <=> Glyoxylate + L-Glutamate (R00372, EC 2.6.1.-). Catalysed by 2-aminoadipate transaminase: GCM10017556_24900, avtA.
  Glyoxylate <=> Glycine. L-Alanine + Glyoxylate <=> Pyruvate + Glycine (R00369, EC 2.6.1.-). Catalysed by 2-aminoadipate transaminase: GCM10017556_24900, avtA.
  Malonyl-[acp] methyl ester <=> 3-Ketoglutaryl-[acp] methyl ester. Malonyl-[acp] methyl ester + Malonyl-[acyl-carrier protein] <=> 3-Ketoglutaryl-[acp] methyl ester + CO2 + Acyl-carrier protein (R10115, EC 2.3.1.179). Catalysed by 3-oxoacyl-[acyl-carrier-protein] synthase II: GCM10017556_00040, fabF, GCM10017556_53740, GCM10017556_53770.
  3-Ketoglutaryl-[acp] methyl ester <=> 3-Hydroxyglutaryl-[acp] methyl ester. 3-Ketoglutaryl-[acp] methyl ester + NADPH + H+ <=> 3-Hydroxyglutaryl-[acp] methyl ester + NADP+ (R10116, EC 1.1.1.100). Catalysed by 3-oxoacyl-[acyl-carrier protein] reductase: GCM10017556_05150, fabG, phbB, GCM10017556_14410, GCM10017556_16180, GCM10017556_32290, GCM10017556_44950, GCM10017556_45030, GCM10017556_51380.
  Glutaryl-[acp] methyl ester <=> 3-Ketopimeloyl-[acp] methyl ester. Glutaryl-[acp] methyl ester + Malonyl-[acyl-carrier protein] <=> 3-Ketopimeloyl-[acp] methyl ester + CO2 + Acyl-carrier protein (R10119, EC 2.3.1.179). Catalysed by 3-oxoacyl-[acyl-carrier-protein] synthase II: GCM10017556_00040, fabF, GCM10017556_53740, GCM10017556_53770.
  3-Ketopimeloyl-[acp] methyl ester <=> 3-Hydroxypimeloyl-[acp] methyl ester. 3-Ketopimeloyl-[acp] methyl ester + NADPH + H+ <=> 3-Hydroxypimeloyl-[acp] methyl ester + NADP+ (R10120, EC 1.1.1.100). Catalysed by 3-oxoacyl-[acyl-carrier protein] reductase: GCM10017556_05150, fabG, phbB, GCM10017556_14410, GCM10017556_16180, GCM10017556_32290, GCM10017556_44950, GCM10017556_45030, GCM10017556_51380.
  Uridine <=> alpha-D-Ribose 1-phosphate. Uridine + Orthophosphate <=> Uracil + alpha-D-Ribose 1-phosphate (R01876, EC 2.4.2.2). Catalysed by pyrimidine-nucleoside phosphorylase: GCM10017556_50660.
  Demethylmenaquinol <=> Menaquinol. Demethylmenaquinol + S-Adenosyl-L-methionine <=> Menaquinol + S-Adenosyl-L-homocysteine (R09736, EC 2.1.1.163). Catalysed by demethylmenaquinone methyltransferase / 2-methoxy-6-polyprenyl-1,4-benzoquinol methylase: menG.
  UDP-glucose <=> UDP-glucuronate. UDP-glucose + H2O + 2 NAD+ <=> UDP-glucuronate + 2 NADH + 2 H+ (R00286, EC 1.1.1.22). Catalysed by UDPglucose 6-dehydrogenase: GCM10017556_34960.
  D-Xylulose <=> D-Xylulose 5-phosphate. ATP + D-Xylulose <=> ADP + D-Xylulose 5-phosphate (R01639, EC 2.7.1.17). Catalysed by xylulokinase: GCM10017556_04410, xylB (GCM10017556_13190), GCM10017556_56810, GCM10017556_58650.
  trans-Cinnamate <=> cis-3-(3-Carboxyethenyl)-3,5-cyclohexadiene-1,2-diol. trans-Cinnamate + Oxygen + NADH + H+ <=> cis-3-(3-Carboxyethenyl)-3,5-cyclohexadiene-1,2-diol + NAD+ (R06783, EC 1.14.12.19). Catalysed by 3-phenylpropionate/trans-cinnamate dioxygenase ferredoxin component: GCM10017556_05370.
  trans-3-Hydroxycinnamate <=> trans-2,3-Dihydroxycinnamate. trans-3-Hydroxycinnamate + Oxygen + NADH + H+ <=> trans-2,3-Dihydroxycinnamate + H2O + NAD+ (R06787, EC 1.14.13.127). Catalysed by 3-(3-hydroxy-phenyl)propionate hydroxylase: mhpA (GCM10017556_57430).
  Isopenicillin N <=> Penicillin N (R04147, EC 5.1.1.17). Catalysed by isopenicillin-N epimerase: GCM10017556_39760.
  Anthraniloyl-CoA <=> 2-Methylquinolin-4-ol. Anthraniloyl-CoA + 2 Malonyl-CoA <=> 2-Methylquinolin-4-ol + 3 CO2 + 3 CoA (R12049, EC 2.3.1.-). Catalysed by acyl carrier protein: acpP (GCM10017556_01870), acpP (GCM10017556_09330), GCM10017556_10030, acpP (GCM10017556_32160), GCM10017556_53720.
  Indoleglycerol phosphate <=> Indole. Indoleglycerol phosphate <=> Indole + D-Glyceraldehyde 3-phosphate (R02340, EC 4.2.1.20). Catalysed by tryptophan synthase alpha chain: trpA; tryptophan synthase beta chain: trpB.
  Acetate <=> Acetyl-CoA. ATP + Acetate + CoA <=> AMP + Diphosphate + Acetyl-CoA (R00235, EC 6.2.1.1). Catalysed by acetyl-CoA synthetase: acsA (GCM10017556_29940).
  2-Aminomuconate semialdehyde <=> 2-Aminomuconate. 2-Aminomuconate semialdehyde + NAD+ + H2O <=> 2-Aminomuconate + H+ + NADH (R03889, EC 1.2.1.32). Catalysed by aminomuconate-semialdehyde/2-hydroxymuconate-6-semialdehyde dehydrogenase: GCM10017556_52240.
  5,10-Methylenetetrahydrofolate <=> 5-Methyltetrahydrofolate. 5-Methyltetrahydrofolate + NAD+ <=> 5,10-Methylenetetrahydrofolate + NADH + H+ (R07168, EC 1.5.1.54). Catalysed by methylenetetrahydrofolate reductase (NADH): GCM10017556_07350.
  2-Oxo-3-hydroxy-4-phosphobutanoate <=> O-Phospho-4-hydroxy-L-threonine. O-Phospho-4-hydroxy-L-threonine + 2-Oxoglutarate <=> 2-Oxo-3-hydroxy-4-phosphobutanoate + L-Glutamate (R05085, EC 2.6.1.52). Catalysed by phosphoserine aminotransferase: serC.
  Pyridoxine phosphate <=> Pyridoxal phosphate. Pyridoxine phosphate + Oxygen <=> Hydrogen peroxide + Pyridoxal phosphate (R00278, EC 1.4.3.5). Catalysed by pyridoxamine 5'-phosphate oxidase: pdxH (GCM10017556_30860).
  L-4-Hydroxyphenylglycine + L-Arginine + L-Serine <=> Nocardicin G. 5 ATP + 3 L-4-Hydroxyphenylglycine + L-Arginine + L-Serine + H2O <=> 5 AMP + 5 Diphosphate + Nocardicin G + L-4-Hydroxyphenylglycyl-L-arginine (R10880). Catalysed by MbtH protein: mbtH (GCM10017556_47970), mbtH (GCM10017556_50290), mbtH (GCM10017556_52370), GCM10017556_56500.
  D-Galactonate <=> 2-Dehydro-3-deoxy-D-galactonate. D-Galactonate <=> 2-Dehydro-3-deoxy-D-galactonate + H2O (R03033, EC 4.2.1.6). Catalysed by galactonate dehydratase: dgoA (GCM10017556_42940), GCM10017556_53380.
  Cadaverine <=> 5-Aminopentanal. Cadaverine + 2-Oxoglutarate <=> 5-Aminopentanal + L-Glutamate (R12214, EC 2.6.1.82). Catalysed by putrescine aminotransferase: GCM10017556_00120, GCM10017556_43200, GCM10017556_58920.
  Thiamin monophosphate <=> Thiamine. Thiamin monophosphate + H2O <=> Thiamine + Orthophosphate (R02135, EC 3.1.3.100). Catalysed by ribosome biogenesis GTPase / thiamine phosphate phosphatase: rsgA (GCM10017556_05670), rsgA (GCM10017556_15150), rsgA (GCM10017556_55180).
  L-Tryptophan <=> Tryptamine. L-Tryptophan <=> Tryptamine + CO2 (R00685, EC 4.1.1.105, 4.1.1.28). Catalysed by aromatic-L-amino-acid/L-tryptophan decarboxylase: GCM10017556_06180.
  2-trans,6-trans-Farnesal <=> Farnesoic acid. 2-trans,6-trans-Farnesal + NAD+ + H2O <=> Farnesoic acid + NADH + H+ (R08146, EC 1.2.1.3). Catalysed by aldehyde dehydrogenase (NAD+): GCM10017556_33440, GCM10017556_51350.
  3-Ureidopropionate <=> beta-Alanine. 3-Ureidopropionate + H2O <=> beta-Alanine + CO2 + Ammonia (R00905, EC 3.5.1.6). Catalysed by beta-ureidopropionase / N-carbamoyl-L-amino-acid hydrolase: GCM10017556_37130.
  (R)-3-Ureidoisobutyrate <=> (R)-3-Amino-2-methylpropanoate. (R)-3-Ureidoisobutyrate + H2O <=> (R)-3-Amino-2-methylpropanoate + CO2 + Ammonia (R04666, EC 3.5.1.6). Catalysed by beta-ureidopropionase / N-carbamoyl-L-amino-acid hydrolase: GCM10017556_37130.
  Maleic acid <=> Fumarate (R01087, EC 5.2.1.1). Catalysed by maleate isomerase: GCM10017556_45340.
  L-Threonine <=> 2-Oxobutanoate. L-Threonine <=> 2-Oxobutanoate + Ammonia (R00996, EC 4.3.1.19). Catalysed by threonine dehydratase: ilvA (GCM10017556_11380), ilvA (GCM10017556_28950), ilvA (GCM10017556_34850).
  (Gal)1 (GlcNAc)2 (S)1 <=> (Gal)1 (GlcNAc)1 (S)1. G13074 + H2O <=> G01391 + N-Acetyl-D-glucosamine (R07809, EC 3.2.1.52). Catalysed by hexosaminidase: GCM10017556_10670.
  (Gal)1 (GlcNAc)2 (S)2 <=> (Gal)1 (GlcNAc)1 (S)1. G13073 + H2O <=> G01391 + N-Acetyl-D-glucosamine 6-sulfate (R07810, EC 3.2.1.52). Catalysed by hexosaminidase: GCM10017556_10670.
  L-Cystathionine <=> L-Cysteine. L-Cystathionine + H2O <=> L-Cysteine + Ammonia + 2-Oxobutanoate (R01001, EC 4.4.1.1). Catalysed by cystathionine gamma-lyase: cysA (GCM10017556_39180).
  7,8-Dihydroneopterin 3'-triphosphate <=> 6-Pyruvoyltetrahydropterin. 7,8-Dihydroneopterin 3'-triphosphate <=> 6-Pyruvoyltetrahydropterin + Triphosphate (R04286, EC 4.2.3.12). Catalysed by 6-pyruvoyltetrahydropterin/6-carboxytetrahydropterin synthase: GCM10017556_22830.
  L-Tyrosine <=> Tyramine. L-Tyrosine <=> Tyramine + CO2 (R00736, EC 4.1.1.28). Catalysed by aromatic-L-amino-acid/L-tryptophan decarboxylase: GCM10017556_06180.
  Very-long-chain acyl-CoA <=> Very-long-chain alpha-carboxyacyl-CoA. ATP + Very-long-chain acyl-CoA + HCO3- <=> ADP + Orthophosphate + Very-long-chain alpha-carboxyacyl-CoA (R13256, EC 6.4.1.-). Catalysed by acetyl-CoA/propionyl-CoA/long-chain acyl-CoA carboxylase, biotin carboxylase, biotin carboxyl carrier protein: GCM10017556_33730; propionyl-CoA/long-chain acyl-CoA carboxylase carboxyl transferase subunit: GCM10017556_33890.
  (2R)-O-Phospho-3-sulfolactate <=> (2R)-3-Sulfolactate. (2R)-O-Phospho-3-sulfolactate + H2O <=> (2R)-3-Sulfolactate + Orthophosphate (R05789, EC 3.1.3.71). Catalysed by 2-phosphosulfolactate phosphatase: GCM10017556_27940.
  (2R)-3-Sulfolactate <=> 3-Sulfopyruvate. (2R)-3-Sulfolactate + NAD+ <=> 3-Sulfopyruvate + NADH + H+ (R07136, EC 1.1.1.37). Catalysed by malate dehydrogenase: mdh.
  L-Arginine <=> L-Ornithine + Urea. L-Arginine + H2O <=> L-Ornithine + Urea (R00551, EC 3.5.3.1). Catalysed by arginase: argI2 (GCM10017556_13490).
  L-Ribulose 5-phosphate <=> D-Xylulose 5-phosphate (R05850, EC 5.1.3.4). Catalysed by L-ribulose-5-phosphate 4-epimerase: araD (GCM10017556_57340).
  (GalNAc)2 (GlcA)1 (S)1 <=> DWA-2. G13043 + H2O <=> DWA-2 + N-Acetylgalactosamine (R07824, EC 3.2.1.35). Catalysed by hyaluronoglucosaminidase: GCM10017556_02140, GCM10017556_51520.
  D-Galacturonate <=> D-Tagaturonate (R01983, EC 5.3.1.12). Catalysed by glucuronate isomerase: uxaC.
  Acetoacetate <=> (R)-3-Hydroxybutanoate. (R)-3-Hydroxybutanoate + NAD+ <=> Acetoacetate + NADH + H+ (R01361, EC 1.1.1.30). Catalysed by 3-hydroxybutyrate dehydrogenase: bdh (GCM10017556_46260).
  dTDP-3,4-dioxo-2,6-dideoxy-D-glucose <=> dTDP-4-oxo-2,6-dideoxy-D-allose. dTDP-3,4-dioxo-2,6-dideoxy-D-glucose + NADPH + H+ <=> dTDP-4-oxo-2,6-dideoxy-D-allose + NADP+ (R11051, EC 1.1.1.-). Catalysed by NDP-hexose C3-ketoreductase / dTDP-4-oxo-2-deoxy-alpha-D-pentos-2-ene 2,3-reductase: GCM10017556_30820.
  L-Serine <=> Pyruvate. L-Serine <=> Pyruvate + Ammonia (R00220, EC 4.3.1.17, 4.3.1.19). Catalysed by L-serine dehydratase: sdaA (GCM10017556_30960); threonine dehydratase: ilvA.
  3-Aminopropanal <=> beta-Alanine. 3-Aminopropanal + NAD+ + H2O <=> beta-Alanine + NADH + H+ (R00904, EC 1.2.1.3). Catalysed by aldehyde dehydrogenase (NAD+): GCM10017556_33440, GCM10017556_51350.
  8-Amino-7-(carboxyamino)nonanoate <=> Dethiobiotin. 8-Amino-7-(carboxyamino)nonanoate + ATP <=> Dethiobiotin + ADP + Orthophosphate (R12934, EC 6.3.3.3). Catalysed by dethiobiotin synthetase: bioD.
  dTDP-glucose <=> dTDP-4-oxo-6-deoxy-D-glucose. dTDP-glucose <=> dTDP-4-oxo-6-deoxy-D-glucose + H2O (R06513, EC 4.2.1.46). Catalysed by dTDP-glucose 4,6-dehydratase: GCM10017556_25170, GCM10017556_49310.
  CDP-3,6-dideoxy-D-glucose <=> CDP-3,6-dideoxy-D-mannose (R04266, EC 5.1.3.10). Catalysed by CDP-paratose 2-epimerase: GCM10017556_26630.
  UDP-2-acetamido-3-amino-2,3-dideoxy-alpha-D-glucuronate <=> UDP-2,3-diacetamido-2,3-dideoxy-alpha-D-glucuronate. Acetyl-CoA + UDP-2-acetamido-3-amino-2,3-dideoxy-alpha-D-glucuronate <=> CoA + UDP-2,3-diacetamido-2,3-dideoxy-alpha-D-glucuronate (R10100, EC 2.3.1.201). Catalysed by UDP-2-acetamido-3-amino-2,3-dideoxy-glucuronate N-acetyltransferase: GCM10017556_43630.
  1D-myo-Inositol 3-phosphate <=> myo-Inositol. 1D-myo-Inositol 3-phosphate + H2O <=> myo-Inositol + Orthophosphate (R01187, EC 3.1.3.25). Catalysed by myo-inositol-1(or 4)-monophosphatase: GCM10017556_01970, suhB (GCM10017556_41400).
  N4-Acetylaminobutanal <=> 4-Acetamidobutanoate. N4-Acetylaminobutanal + NAD+ + H2O <=> 4-Acetamidobutanoate + NADH + H+ (R05050, EC 1.2.1.3). Catalysed by aldehyde dehydrogenase (NAD+): GCM10017556_33440, GCM10017556_51350.
  5-Hydroxy-L-tryptophan <=> Serotonin. 5-Hydroxy-L-tryptophan <=> Serotonin + CO2 (R02701, EC 4.1.1.28). Catalysed by aromatic-L-amino-acid/L-tryptophan decarboxylase: GCM10017556_06180.
  3,4-Dihydroxy-L-phenylalanine <=> Dopamine. 3,4-Dihydroxy-L-phenylalanine <=> Dopamine + CO2 (R02080, EC 4.1.1.28). Catalysed by aromatic-L-amino-acid/L-tryptophan decarboxylase: GCM10017556_06180.
  2-Oxo-2,3-dihydrofuran-5-acetate <=> 3-Oxoadipate. 2-Oxo-2,3-dihydrofuran-5-acetate + H2O <=> 3-Oxoadipate (R02991, EC 3.1.1.24). Catalysed by 3-oxoadipate enol-lactonase: GCM10017556_19480.
  1-Acyl-sn-glycerol 3-phosphate <=> Phosphatidate. Phosphatidate + CoA <=> 1-Acyl-sn-glycerol 3-phosphate + Acyl-CoA (R02241, EC 2.3.1.51). Catalysed by 1-acyl-sn-glycerol-3-phosphate acyltransferase: GCM10017556_07610, plsC (GCM10017556_11580).
  (S)-3-Chloro-beta-tyrosyl-[pcp] <=> (S)-3-Chloro-4,5-dihydroxy-beta-phenylalanyl-[pcp]. (S)-3-Chloro-beta-tyrosyl-[pcp] + FADH2 + Oxygen <=> (S)-3-Chloro-4,5-dihydroxy-beta-phenylalanyl-[pcp] + FAD + H2O (R10731, EC 1.14.14.15). Catalysed by two-component FAD-dependent monooxygenase: GCM10017556_52430.
  dTDP-4-dehydro-beta-L-rhamnose <=> dTDP-L-rhamnose. dTDP-L-rhamnose + NADP+ <=> dTDP-4-dehydro-beta-L-rhamnose + NADPH + H+ (R02777, EC 1.1.1.133). Catalysed by dTDP-4-dehydrorhamnose reductase: GCM10017556_46610.
  2,5-Dioxopentanoate <=> 2-Oxoglutarate. 2,5-Dioxopentanoate + NADP+ + H2O <=> 2-Oxoglutarate + NADPH + H+ (R00264, EC 1.2.1.3). Catalysed by aldehyde dehydrogenase (NAD+): GCM10017556_33440, GCM10017556_51350.
  Sedoheptulose 7-phosphate <=> D-glycero-alpha-D-manno-Heptose 7-phosphate (R09769, EC 5.3.1.28). Catalysed by D-sedoheptulose 7-phosphate isomerase: gmhA.
  Prephenate <=> 3-(4-Hydroxyphenyl)pyruvate. Prephenate + NAD+ <=> 3-(4-Hydroxyphenyl)pyruvate + CO2 + NADH + H+ (R01728, EC 1.3.1.12). Catalysed by prephenate dehydrogenase: GCM10017556_15680.
  Succinate semialdehyde <=> Succinate. Succinate semialdehyde + NAD+ + H2O <=> Succinate + NADH + H+ (R00713, EC 1.2.1.16). Catalysed by succinate-semialdehyde dehydrogenase / glutarate-semialdehyde dehydrogenase: gabD3, GCM10017556_01700, GCM10017556_13620, GCM10017556_44680.
  Succinate semialdehyde <=> Succinate. Succinate semialdehyde + NADP+ + H2O <=> Succinate + NADPH + H+ (R00714, EC 1.2.1.16, 1.2.1.79). Catalysed by succinate-semialdehyde dehydrogenase / glutarate-semialdehyde dehydrogenase: gabD3, GCM10017556_01700, GCM10017556_13620, GCM10017556_44680.
  Pectin <=> Pectate. Pectin + n H2O <=> n Methanol + Pectate (R02362, EC 3.1.1.11). Catalysed by pectinesterase: GCM10017556_57510.
